Lipopolysaccharide biosynthesis in Haemophilus pittmaniae (metagenomic species pangenome msp_1476)
Subsystem of Gut microbiome atlas model msp_1476, a genome-scale metabolic model of Haemophilus pittmaniae (metagenomic species pangenome msp_1476). It holds 15 reactions.
The model file names no subsystems; reactions are grouped by the subsystem or pathway that their identifiers have in BiGG, VMH, KEGG or MetaCyc, so a group may be only a fragment of its pathway.

- H2O + 3-Deoxy-D-manno-octulosonate8-phosphate => Phosphate + H+ + KDO in the cytosol. 3-Deoxy-D-manno-octulosonate-8-phosphate 8-phosphohydrolase (EC 3.1.3.45), no gene assigned.
- CMP-KDO + Lipid IV(A) <=> CMP + KDO-lipid IV(A) in the cytosol. 3-deoxy-D-manno-octulosonic acid transferase (EC 2.-.-.-), no gene assigned.
- CMP-KDO + KDO-lipid IV(A) <=> CMP + kdo2-lipid iva in the cytosol. 3-deoxy-D-manno-octulosonic acid transferase (EC 2.-.-.-), no gene assigned.
- kdo2-lipid iva + Dodecanoyl-ACP => Lauroyl-KDO2-lipid IV(A) + ACP in the cytosol. Endotoxin Synthesis (lauroyl transferase) (EC 2.3.1.-), no gene assigned.
- Lauroyl-KDO2-lipid IV(A) + Myristoyl-ACP => kdo2-lipid a + ACP in the cytosol. Endotoxin Synthesis (myristoyl transferase) (EC 2.3.1.-), no gene assigned.
- Sedoheptulose7-phosphate <=> D-Glycero-D-manno-heptose7-phosphate in the cytosol. sedoheptulose 7-phosphate isomerase (EC 5.-.-.-), no gene assigned.
- ATP + D-Glycero-D-manno-heptose7-phosphate => ADP + D-Glycero-D-manno-heptose1-7-bisphosphate in the cytosol. D-glycero-D-manno-heptose 7-phosphate kinase (EC 2.7.-.-, 2.7.1.-), no gene assigned.
- H2O + D-Glycero-D-manno-heptose1-7-bisphosphate => Phosphate + H+ + D-Glycero-D-manno-heptose1-phosphate in the cytosol. D-glycero-D-manno-heptose 1,7-bisphosphate phosphatase (EC 3.1.-.-), no gene assigned.
- ATP + D-Glycero-D-manno-heptose1-phosphate <=> PPi + ADP-D-glycero-D-manno-heptose in the cytosol. D-glycero-D-manno-hepose 1-phosphate adenyltransferase (EC 2.7.-.-, 2.7.7.-), no gene assigned.
- ADP-D-glycero-D-manno-heptose <=> ADP-L-glycero-D-manno-heptose in the cytosol. ADP-D-glycero-D-manno-heptose 6-epimerase (EC 5.1.3.20), no gene assigned.
- UDP-N-acetylglucosamine + HMA => UDP-3-O-(beta-hydroxymyristoyl)-N-acetylglucosamine + ACP in the cytosol. (R)-3-Hydroxytetradecanoly-[acyl-carrier-protein]:UDP-N-acetyl- (EC 2.3.1.129), no gene assigned.
- H2O + UDP-3-O-(beta-hydroxymyristoyl)-N-acetylglucosamine => Acetate + UDP-3-O-(beta-hydroxymyristoyl)-D-glucosamine in the cytosol. UDP-3-O-acetylglucosamine deacetylase (EC 3.5.1.-), no gene assigned.
- UDP-3-O-(beta-hydroxymyristoyl)-D-glucosamine + HMA => H+ + UDP-2,3-bis(3-hydroxytetradecanoyl)glucosamine + ACP in the cytosol. UDP-3-O-(3-hydroxymyristoyl)glucosamine acyltransferase (EC 2.3.1.-), no gene assigned.
- H2O + UDP-2,3-bis(3-hydroxytetradecanoyl)glucosamine => UMP + Lipid X in the cytosol. UDP-2,3-bis(3-hydroxytetradecanoyl)glucosamine diphosphatase (EC 3.6.1.-), no gene assigned.
- UDP-2,3-bis(3-hydroxytetradecanoyl)glucosamine + Lipid X <=> UDP + Lipid A disaccharide in the cytosol. UDP-2,3-bis(3-hydroxytetradecanoyl)-beta-D-glucosamine:2,3-bis-(3- (EC 2.4.1.182), no gene assigned.